One subsystem of 103621.21 (emmamglass/ProbioticsAndWomensHealth), a genome-scale metabolic model of Actinomyces urogenitalis: 19 reactions and 28 genes.
The model file names no subsystems; reactions are grouped by the subsystem or pathway that their identifiers have in BiGG, VMH, KEGG or MetaCyc, so a group may be only a fragment of its pathway.
Identifiers like mbj:KQ51_01759 are KEGG genes, often of other species, which seem to stand in for this genome's matching genes.

- D-Ribose + ATP ⇌ ADP + H+ + ribose-5-phosphate in the cytosol. Ribokinase (EC 2.7.1.15), encoded by mbj:KQ51_01759 or svi:Svir_18020 or ccap:AES38_01365 or tci:A7K98_02285.
- ATP + ribose-5-phosphate ⇌ AMP + H+ + PRPP in the cytosol. 5-phosphoribose pyrophosphorylase (EC 2.7.6.1), encoded by ard:AXF14_02970.
- ribose-5-phosphate ⇌ D-Ribulose5-phosphate in the cytosol. 5-phosphoribose isomerase (EC 5.3.1.6), encoded by actz:CWT12_03585 or paus:NCTC13651_02084.
- 6-Phospho-D-gluconate + NADP ⇌ D-Ribulose5-phosphate + NADPH + CO2 in the cytosol. Phosphogluconate Dehydrogenase (Decarboxylating) (EC 1.1.1.351, 1.1.1.44), encoded by ard:AXF14_10825 or mkr:MKOR_00050 or snu:SPNA45_01674.
- D-Ribulose5-phosphate ⇌ D-Xylulose5-phosphate in the cytosol. Erythrose-4-Phosphate Epimerase (EC 5.1.3.1), encoded by ard:AXF14_10560.
- alpha-D-Ribose 5-phosphate + D-Xylulose5-phosphate ⇌ Sedoheptulose7-phosphate + Glyceraldehyde3-phosphate in the cytosol. Transketolase (EC 2.2.1.1), encoded by actc:CHIBA101_0519 or apv:Apar_0129.
- 2-Keto-3-deoxy-6-phosphogluconate ⇌ Pyruvate + Glyceraldehyde3-phosphate in the cytosol. 2-Dehydro-3-Deoxy-D-Gluconate-6-Phosphate D-Glyceraldehyde-3-Phosphate-Lyase (EC 4.1.2.-, 4.1.2.14), encoded by hsl:OE_1665R or amy:ADJ76_07895 or tcu:Tcur_1744.
- 2-keto-3-deoxygluconate ⇌ D-Glyceraldehyde + Pyruvate in the cytosol. 2-dehydro-3-deoxy-D-gluconate D-glyceraldehyde-lyase (pyruvate-forming) (EC 4.1.2.-, 4.1.2.51), encoded by hsl:OE_1665R.
- D-Xylulose5-phosphate + D-Erythrose4-phosphate ⇌ Glyceraldehyde3-phosphate + 6-O-phosphonato-beta-D-fructofuranose in the cytosol. D-Fructose 6-phosphate:D-glyceraldehyde-3-phosphate glycolaldehyde transferase (EC 2.2.1.1), encoded by actc:CHIBA101_0519 or apv:Apar_0129.
- deoxyribose-5-phosphate ⇌ Acetaldehyde + Glyceraldehyde3-phosphate in the cytosol. 2-Deoxy-D-Ribose-5-Phosphate Acetaldehyde-Lyase (D-Glyceraldehyde-3-Phosphate-Forming) (EC 4.1.2.4), encoded by ard:AXF14_07950.
- Glyceraldehyde3-phosphate + Sedoheptulose7-phosphate ⇌ D-fructose-6-phosphate + D-Erythrose4-phosphate in the cytosol. Transaldolase (EC 2.2.1.2), encoded by air:NCTC12972_01367.
- D-arabino-6-Phospho-hex-3-ulose ⇌ 6-O-phosphonato-beta-D-fructofuranose in the cytosol. D-Arabino-Hex-3-Ulose-6-Phosphate Isomerase (EC 5.3.1.27), encoded by mey:TM49_19260.
- deoxyribose-5-phosphate + ADP + H+ ⇌ Thyminose + ATP in the cytosol. Deoxyribokinase (EC 2.7.1.15), encoded by mbj:KQ51_01759 or svi:Svir_18020 or ccap:AES38_01365 or tci:A7K98_02285.
- GLCN + NADP ⇌ 2-Dehydro-D-gluconate + NADPH + H+ in the cytosol. D-Gluconate:Nadp+ 2-Oxidoreductase (EC 1.1.1.215), encoded by halu:HUG12_08345.
- Ribose 1-phosphate ⇌ alpha-D-Ribose 5-phosphate in the cytosol. Phosphoglucomutase (EC 5.4.2.2, 5.4.2.7), encoded by stur:STURON_00823 or ppd:Ppro_2017 or actz:CWT12_00495.
- ATP + Glycerate ⇌ 2-Phospho-D-glycerate + ADP + H+ in the cytosol. ATP:(R)-glycerate 2-phosphotransferase (EC 2.7.1.-, 2.7.1.165, 2.7.1.31), encoded by ard:AXF14_09690 or acq:AM609_03195.
- NADP + beta-D-Glucose 6-phosphate ⇌ 6-phospho-D-glucono-1-5-lactone + NADPH + H+ in the cytosol. 6-phosphoglucose dehydrogenase (EC 1.1.1.49), encoded by ard:AXF14_10830.
- ATP + GLCN ⇌ ADP + H+ + 6-Phospho-D-gluconate in the cytosol. Gluconokinase (EC 2.7.1.12), encoded by actc:CHIBA101_0422.
- 6-Phospho-D-gluconate → H2O + 2-Dehydro-3-deoxy-D-galactonate 6-phosphate in the cytosol. 6-Phospho-D-gluconate hydro-lyase(2-dehydro-3-deoxy-6-phospho-D-gluconate-forming) (EC 4.2.1.12), encoded by fre:Franean1_7021.

Genes: mbj:KQ51_01759, svi:Svir_18020, ccap:AES38_01365, tci:A7K98_02285, ard:AXF14_02970, halu:HUG12_08345, ard:AXF14_10825, mkr:MKOR_00050, snu:SPNA45_01674, hsl:OE_1665R, amy:ADJ76_07895, tcu:Tcur_1744, actc:CHIBA101_0519, apv:Apar_0129, ard:AXF14_10560, stur:STURON_00823, ppd:Ppro_2017, actz:CWT12_00495, ard:AXF14_09690, acq:AM609_03195, mey:TM49_19260, ard:AXF14_07950, actz:CWT12_03585, paus:NCTC13651_02084, ard:AXF14_10830, fre:Franean1_7021, air:NCTC12972_01367, actc:CHIBA101_0422

Subsystem: Pentose phosphate pathway